Glycerophospholipid metabolism in Escherichia coli MS 200 1 (part 1 of 2)
Subsystem of AGORA2 Escherichia coli MS 200 1, a genome-scale metabolic model of Escherichia coli MS 200 1, version 2.01. It holds 204 reactions and 78 genes.

1. 2-Acyl-1-(1-alkenyl)-sn-glycero-3-phosphate hydrolase
   2-Acyl-1-(1-Alkenyl)-Sn-Glycero-3-Phosphate + H2O <-> 1-Alkenyl-2-acylglycerol + 2 H+ + phosphate  (cytosol)
   Genes: WP_001298457.1

2. CDPcholine:1-alkenyl-2-acylglycerol cholinephosphotransferase
   1-Alkenyl-2-acylglycerol + CDPcholine <-> Choline plasmalogen + CMP + H+  (cytosol)
   Genes: WP_001296197.1

3. Acetyl-CoA:1-alkyl-sn-glycero-3-phosphate 2-O-acetyltransferase
   1-alkyl-sn-glycerol 3-phosphate(1-) + Acetyl-CoA + H+ <-> 2-Acetyl-1-alkyl-sn-glycero-3-phosphate + CoA  (cytosol)
   Genes: HMPREF9553_RS09215 or WP_000989445.1

4. 14-methyl-hexa-decanoyl-ACP[acyl-carrier-protein] transferase, EC 2.3.1.180
   14-methyl-hexa-decanoyl-ACP + CoA <-> acyl carrier protein + fa12coa,Anteiso-C17:0 CoA Anteisoheptadecanoyl-CoA  (cytosol)
   Genes: HMPREF9553_RS13830 or HMPREF9553_RS11145

5. 2-methylbutanoyl-CoA[acyl-carrier-protein] transferase, EC 2.3.1.180
   2-methylbutanoyl-CoA(4-) + acyl carrier protein <-> 2-methylbutanoyl-ACP,2-methylbutyryl-ACP + CoA  (cytosol)
   Genes: HMPREF9553_RS11145 or HMPREF9553_RS13830

6. 12-methyl-tetra-decanoyl-ACP[acyl-carrier-protein] transferase, EC 2.3.1.180
   12-methyl-tetra-decanoyl-ACP + CoA <-> acyl carrier protein + fa4coa,Anteiso-C15:0 CoA Anteisopentadecanoyl-CoA  (cytosol)
   Genes: HMPREF9553_RS13830 or HMPREF9553_RS11145

7. 2-methylpropionyl-CoA[acyl-carrier-protein] transferase, EC 2.3.1.180
   acyl carrier protein + isobutyryl-CoA(4-) <-> 2-methylpropionyl-ACP,isobutyryl-ACP + CoA  (cytosol)
   Genes: HMPREF9553_RS11145 or HMPREF9553_RS13830

8. 14-methyl-pentadecanoyl-ACP[acyl-carrier-protein] transferase, EC 2.3.1.180
   14-methyl-pentadecanoyl-ACP + CoA <-> acyl carrier protein + fa6coa,Iso-C16:0 CoA Isohexadecanoyl-CoA  (cytosol)
   Genes: HMPREF9553_RS13830 or HMPREF9553_RS11145

9. 15-methyl-hexa-decanoyl-ACP[acyl-carrier-protein] transferase, EC 2.3.1.180
   15-methyl-hexa-decanoyl-ACP + CoA <-> acyl carrier protein + fa11coa, Iso-C17:0 CoA Isoheptadecanoyl-CoA  (cytosol)
   Genes: HMPREF9553_RS11145 or HMPREF9553_RS13830

10. 13-methyl-tetra-decanoyl-ACP[acyl-carrier-protein] transferase, EC 2.3.1.180
   13-methyl-tetra-decanoyl-ACP + CoA <-> acyl carrier protein + fa3coa,Iso-C15:0 CoA Isopentadecanoyl-CoA  (cytosol)
   Genes: HMPREF9553_RS11145 or HMPREF9553_RS13830

11. 12-methyl-tridecanoyl-ACP[acyl-carrier-protein] transferase, EC 2.3.1.180
   12-methyl-tridecanoyl-ACP + CoA <-> acyl carrier protein + fa1coa,Iso-C14:0 CoA Isotetradecanoyl-CoA  (cytosol)
   Genes: HMPREF9553_RS13830 or HMPREF9553_RS11145

12. 3-methylbutanoyl-CoA[acyl-carrier-protein] transferase, EC 2.3.1.180
   acyl carrier protein + Isovaleryl-CoA <-> 3-methylbutanoyl-ACP,isovaleryl-ACP + CoA  (cytosol)
   Genes: HMPREF9553_RS11145 or HMPREF9553_RS13830

13. hexadecanoyl-ACP[acyl-carrier-protein] transferase, EC 2.3.1.180
   CoA + Palmitoyl-ACP (n-C16:0ACP) <-> acyl carrier protein + Palmitoyl-CoA (n-C16:0CoA)  (cytosol)
   Genes: HMPREF9553_RS11145 or HMPREF9553_RS13830

14. stearyl-ACP[acyl-carrier-protein] transferase, EC 2.3.1.180
   CoA + Octadecanoyl-ACP (n-C18:0ACP) <-> acyl carrier protein + Stearoyl-CoA (n-C18:0CoA)  (cytosol)
   Genes: HMPREF9553_RS11145 or HMPREF9553_RS13830

15. tetradecanoyl-ACP[acyl-carrier-protein] transferase, EC 2.3.1.180
   CoA + Myristoyl-ACP (n-C14:0ACP) <-> acyl carrier protein + Tetradecanoyl-CoA (n-C14:0CoA)  (cytosol)
   Genes: HMPREF9553_RS11145 or HMPREF9553_RS13830

16. myristoyl-1-acylglycerol-3-phosphate O-acyltransferase, EC 2.3.1.51
   1-tetradecanoyl-sn-glycerol 3-phosphate + Tetradecanoyl-CoA (n-C14:0CoA) -> CoA + 1,2-ditetradecanoyl-sn-glycerol 3-phosphate  (cytosol)
   Genes: WP_000965712.1 or HMPREF9553_RS04865

17. CDP-diacylglycerol synthetase (n-C14:0), EC 2.7.7.41
   CTP + H+ + 1,2-ditetradecanoyl-sn-glycerol 3-phosphate -> CDP-1,2-ditetradecanoylglycerol + Diphosphate  (cytosol)
   Genes: HMPREF9553_RS22280 or WP_000922441.1 or HMPREF9553_RS11305

18. CDP-Diacylglycerol pyrophostatase (n-C14:0), EC 3.6.1.26
   CDP-1,2-ditetradecanoylglycerol + H2O -> CMP + 2 H+ + 1,2-ditetradecanoyl-sn-glycerol 3-phosphate  (cytosol)
   Genes: WP_001298413.1 or HMPREF9553_RS10690

19. Phosphatidylglycerol synthase (n-C14:0), EC 2.7.8.5
   CDP-1,2-ditetradecanoylglycerol + Glycerol 3-phosphate -> CMP + H+ + Phosphatidylglycerophosphate (ditetradecanoyl, n-C14:0)  (cytosol)
   Genes: HMPREF9553_RS14355 or WP_001160187.1 or HMPREF9553_RS22275

20. phosphatidylglycerol phosphate phosphatase (n-C14:0), EC 3.1.3.27
   H2O + Phosphatidylglycerophosphate (ditetradecanoyl, n-C14:0) -> Phosphatidylglycerol (ditetradecanoyl, n-C14:0) + phosphate  (cytosol)
   Genes: (HMPREF9553_RS01040 or WP_000154049.1) or (WP_001256548.1 or HMPREF9553_RS22975)

21. myristoyl-cardiolipin synthase, EC 2.7.8.-
   2 Phosphatidylglycerol (ditetradecanoyl, n-C14:0) <-> cardiolipin (tetratetradecanoyl, n-C14:0) + Glycerol  (cytosol)
   Genes: HMPREF9553_RS06245 or HMPREF9553_RS23145

22. palmitoyl-cardiolipin synthase, EC 2.7.8.-
   2 Phosphatidylglycerol (dihexadecanoyl, n-C16:0) <-> cardiolipin (tetrahexadecanoyl, n-C16:0) + Glycerol  (cytosol)
   Genes: HMPREF9553_RS23145 or HMPREF9553_RS06245

23. stearoyl-cardiolipin synthase, EC 2.7.8.-
   2 Phosphatidylglycerol (dioctadecanoyl, n-C18:0) <-> cardiolipin (tetraoctadecanoyl, n-C18:0) + Glycerol  (cytosol)
   Genes: HMPREF9553_RS23145 or HMPREF9553_RS06245

24. anteisopentadecanoyl-cardiolipin synthase, EC 2.7.8.-
   2 Phosphatidylglycerol (12-methyl-tetradecanoyl, anteiso-C15) <-> cardiolipin (12-methyl-tetradecanoyl, anteiso-C15) + Glycerol  (cytosol)
   Genes: HMPREF9553_RS23145 or HMPREF9553_RS06245

25. anteisoheptadecanoyl-cardiolipin synthase, EC 2.7.8.-
   2 Phosphatidylglycerol (14-methyl-hexadecanoyl, anteiso-C17) <-> cardiolipin (14-methyl-hexadecanoyl, anteiso-C17) + Glycerol  (cytosol)
   Genes: HMPREF9553_RS23145 or HMPREF9553_RS06245

26. isotetradecanoyl-cardiolipin synthase, EC 2.7.8.-
   2 Phosphatidylglycerol (12-methyltridecanoyl, iso-C14) <-> cardiolipin (12-methyl-tridecanoyl, iso-C14) + Glycerol  (cytosol)
   Genes: HMPREF9553_RS23145 or HMPREF9553_RS06245

27. isopentadecanoyl-cardiolipin synthase, EC 2.7.8.-
   2 Phosphatidylglycerol (13-methyltetradecanoyl, iso-C15) <-> cardiolipin (13-methyl-tetradecanoyl, iso-C15) + Glycerol  (cytosol)
   Genes: HMPREF9553_RS06245 or HMPREF9553_RS23145

28. isohexadecanoyl-cardiolipin synthase, EC 2.7.8.-
   2 Phosphatidylglycerol (14-methylpentadecanoyl, iso-C16) <-> cardiolipin (14-methyl-pentadecanoyl, iso-C16) + Glycerol  (cytosol)
   Genes: HMPREF9553_RS06245 or HMPREF9553_RS23145

29. isoheptadecanoyl-cardiolipin synthase, EC 2.7.8.-
   2 Phosphatidylglycerol (15-methyl-hexadecanoyl, iso-C17) <-> cardiolipin (15-methyl-hexadecanoyl, iso-C17) + Glycerol  (cytosol)
   Genes: HMPREF9553_RS06245 or HMPREF9553_RS23145

30. Glycerol dehydrogenase, EC 1.1.1.6
   Glycerol + NAD+ -> glycerone + H+ + NADH  (cytosol)
   Genes: (HMPREF9553_RS10540 or HMPREF9553_RS01835 or WP_000374004.1) or (HMPREF9553_RS10540 or HMPREF9553_RS01835 or WP_000374004.1)

31. Glycerol Kinase, EC 2.7.1.30
   ATP + Glycerol -> ADP + Glycerol 3-phosphate + H+  (cytosol)
   Genes: WP_000136788.1 or HMPREF9553_RS10650

32. glycerol-3-phosphate acyltransferase (C12:0), EC 2.3.1.15
   Dodecanoyl-ACP (n-C12:0ACP) + Glycerol 3-phosphate -> 1-acyl-sn-glycerol 3-phosphate(2-) + acyl carrier protein  (cytosol)
   Genes: (WP_001272796.1 or HMPREF9553_RS16560) or (HMPREF9553_RS18870 and HMPREF9553_RS13820)

33. 1-tetradecanoyl-sn-glycerol 3-phosphate O-acyltransferase (n-C12:0), EC 2.3.1.51
   1-acyl-sn-glycerol 3-phosphate(2-) + Dodecanoyl-ACP (n-C12:0ACP) -> acyl carrier protein + 1,2-didodecanoyl-sn-glycerol 3-phosphate  (cytosol)
   Genes: WP_000965712.1 or HMPREF9553_RS04865

34. CDP-diacylglycerol synthetase (n-C12:0), EC 2.7.7.41
   CTP + H+ + 1,2-didodecanoyl-sn-glycerol 3-phosphate -> CDP-1,2-didodecanoylglycerol + Diphosphate  (cytosol)
   Genes: HMPREF9553_RS22280 or WP_000922441.1 or HMPREF9553_RS11305

35. CDP-Diacylglycerol pyrophostatase (n-C12:0), EC 3.6.1.26
   CDP-1,2-didodecanoylglycerol + H2O -> CMP + 2 H+ + 1,2-didodecanoyl-sn-glycerol 3-phosphate  (cytosol)
   Genes: HMPREF9553_RS10690 or WP_001298413.1

36. Phosphatidylglycerol synthase (n-C12:0), EC 2.7.8.5
   CDP-1,2-didodecanoylglycerol + Glycerol 3-phosphate -> CMP + H+ + Phosphatidylglycerophosphate (didodecanoyl, n-C12:0)  (cytosol)
   Genes: HMPREF9553_RS14355 or WP_001160187.1 or HMPREF9553_RS22275

37. phosphatidylglycerol phosphate phosphatase (n-C14:0), EC 3.1.3.27
   H2O + Phosphatidylglycerophosphate (didodecanoyl, n-C12:0) -> Phosphatidylglycerol (didodecanoyl, n-C12:0) + phosphate  (cytosol)
   Genes: (WP_000154049.1 or HMPREF9553_RS01040) or (WP_001256548.1 or HMPREF9553_RS22975)

38. Phosphatidylserine syntase (n-C12:0), EC 2.7.8.8
   CDP-1,2-didodecanoylglycerol + L-serine -> CMP + H+ + phosphatidylserine (didodecanoyl, n-C12:0)  (cytosol)
   Genes: HMPREF9553_RS21480

39. Phosphatidylserine decarboxylase (n-C12:0), EC 4.1.1.65
   H+ + phosphatidylserine (didodecanoyl, n-C12:0) -> CO2 + phosphatidylethanolamine (didodecanoyl, n-C12:0)  (cytosol)
   Genes: HMPREF9553_RS20680

40. Lysophospholipase L1 (2-acylglycerophosphotidate, n-C12:0), EC 3.1.1.5
   1-acyl-sn-glycerol 3-phosphate(2-) + H2O -> laurate + Glycerol 3-phosphate + H+  (cytosol)
   Genes: HMPREF9553_RS17620 or WP_000487654.1

41. glycerol-3-phosphate acyltransferase (C14:0), EC 2.3.1.15
   Glycerol 3-phosphate + Myristoyl-ACP (n-C14:0ACP) -> 1-tetradecanoyl-sn-glycerol 3-phosphate + acyl carrier protein  (cytosol)
   Genes: (WP_001272796.1 or HMPREF9553_RS16560) or (HMPREF9553_RS13820 and HMPREF9553_RS18870)

42. 1-tetradecanoyl-sn-glycerol 3-phosphate O-acyltransferase (n-C14:0), EC 2.3.1.51
   1-tetradecanoyl-sn-glycerol 3-phosphate + Myristoyl-ACP (n-C14:0ACP) -> acyl carrier protein + 1,2-ditetradecanoyl-sn-glycerol 3-phosphate  (cytosol)
   Genes: HMPREF9553_RS04865 or WP_000965712.1

43. Lysophospholipase L1 (2-acylglycerophosphotidate, n-C14:0), EC 3.1.1.5
   1-tetradecanoyl-sn-glycerol 3-phosphate + H2O -> Glycerol 3-phosphate + H+ + tetradecanoate (n-C14:0)  (cytosol)
   Genes: WP_000487654.1 or HMPREF9553_RS17620

44. glycerol-3-phosphate acyltransferase (C14:1), EC 2.3.1.15
   Glycerol 3-phosphate + cis-tetradec-7-enoyl-[acyl-carrier protein] (n-C14:1) -> 1-tetradec-7-enoyl-sn-glycerol 3-phosphate + acyl carrier protein  (cytosol)
   Genes: (WP_001272796.1 or HMPREF9553_RS16560) or (HMPREF9553_RS13820 and HMPREF9553_RS18870)

45. 1-tetradec-7-enoyl-sn-glycerol 3-phosphate O-acyltransferase (n-C14:1), EC 2.3.1.51
   1-tetradec-7-enoyl-sn-glycerol 3-phosphate + cis-tetradec-7-enoyl-[acyl-carrier protein] (n-C14:1) -> acyl carrier protein + 1,2-ditetradec-7-enoyl-sn-glycerol 3-phosphate  (cytosol)
   Genes: HMPREF9553_RS04865 or WP_000965712.1

46. CDP-diacylglycerol synthetase (n-C14:1), EC 2.7.7.41
   CTP + H+ + 1,2-ditetradec-7-enoyl-sn-glycerol 3-phosphate -> CDP-1,2-ditetradec-7-enoylglycerol + Diphosphate  (cytosol)
   Genes: HMPREF9553_RS11305 or HMPREF9553_RS22280 or WP_000922441.1

47. CDP-Diacylglycerol pyrophostatase (n-C14:1), EC 3.6.1.26
   CDP-1,2-ditetradec-7-enoylglycerol + H2O -> CMP + 2 H+ + 1,2-ditetradec-7-enoyl-sn-glycerol 3-phosphate  (cytosol)
   Genes: HMPREF9553_RS10690 or WP_001298413.1

48. Phosphatidylglycerol synthase (n-C14:1), EC 2.7.8.5
   CDP-1,2-ditetradec-7-enoylglycerol + Glycerol 3-phosphate -> CMP + H+ + Phosphatidylglycerophosphate (ditetradec-7-enoyl, n-C14:1)  (cytosol)
   Genes: HMPREF9553_RS22275 or WP_001160187.1 or HMPREF9553_RS14355

49. phosphatidylglycerol phosphate phosphatase (n-C14:1), EC 3.1.3.27
   H2O + Phosphatidylglycerophosphate (ditetradec-7-enoyl, n-C14:1) -> Phosphatidylglycerol (ditetradec-7-enoyl, n-C14:1) + phosphate  (cytosol)
   Genes: (HMPREF9553_RS01040 or WP_000154049.1) or (HMPREF9553_RS22975 or WP_001256548.1)

50. Phosphatidylserine syntase (n-C14:1), EC 2.7.8.8
   CDP-1,2-ditetradec-7-enoylglycerol + L-serine -> CMP + H+ + phosphatidylserine (ditetradec-7-enoyl, n-C14:1)  (cytosol)
   Genes: HMPREF9553_RS21480

51. Phosphatidylserine decarboxylase (n-C14:1), EC 4.1.1.65
   H+ + phosphatidylserine (ditetradec-7-enoyl, n-C14:1) -> CO2 + phosphatidylethanolamine (ditetradec-7-enoyl, n-C14:1)  (cytosol)
   Genes: HMPREF9553_RS20680

52. Lysophospholipase L1 (2-acylglycerophosphotidate, n-C14:1), EC 3.1.1.5
   1-tetradec-7-enoyl-sn-glycerol 3-phosphate + H2O -> Glycerol 3-phosphate + H+ + tetradecenoate (n-C14:1)  (cytosol)
   Genes: WP_000487654.1 or HMPREF9553_RS17620

53. glycerol-3-phosphate acyltransferase (C16:0), EC 2.3.1.15
   Glycerol 3-phosphate + Palmitoyl-ACP (n-C16:0ACP) -> 1-hexadecanoyl-sn-glycerol 3-phosphate + acyl carrier protein  (cytosol)
   Genes: (HMPREF9553_RS16560 or WP_001272796.1) or (HMPREF9553_RS13820 and HMPREF9553_RS18870)

54. palmitoyl-1-acylglycerol-3-phosphate O-acyltransferase, EC 2.3.1.51
   1-hexadecanoyl-sn-glycerol 3-phosphate + Palmitoyl-CoA (n-C16:0CoA) -> CoA + 1,2-dihexadecanoyl-sn-glycerol 3-phosphate  (cytosol)
   Genes: WP_000965712.1 or HMPREF9553_RS04865

55. CDP-diacylglycerol synthetase (n-C16:0), EC 2.7.7.41
   CTP + H+ + 1,2-dihexadecanoyl-sn-glycerol 3-phosphate -> CDP-1,2-dihexadecanoylglycerol + Diphosphate  (cytosol)
   Genes: HMPREF9553_RS11305 or HMPREF9553_RS22280 or WP_000922441.1

56. CDP-Diacylglycerol pyrophostatase (n-C16:0), EC 3.6.1.26
   CDP-1,2-dihexadecanoylglycerol + H2O -> CMP + 2 H+ + 1,2-dihexadecanoyl-sn-glycerol 3-phosphate  (cytosol)
   Genes: HMPREF9553_RS10690 or WP_001298413.1

57. Phosphatidylglycerol synthase (n-C16:0), EC 2.7.8.5
   CDP-1,2-dihexadecanoylglycerol + Glycerol 3-phosphate -> CMP + H+ + Phosphatidylglycerophosphate (dihexadecanoyl, n-C16:0)  (cytosol)
   Genes: WP_001160187.1 or HMPREF9553_RS14355 or HMPREF9553_RS22275

58. phosphatidylglycerol phosphate phosphatase (n-C16:0), EC 3.1.3.27
   H2O + Phosphatidylglycerophosphate (dihexadecanoyl, n-C16:0) -> Phosphatidylglycerol (dihexadecanoyl, n-C16:0) + phosphate  (cytosol)
   Genes: (WP_000154049.1 or HMPREF9553_RS01040) or (HMPREF9553_RS22975 or WP_001256548.1)

59. Phosphatidylserine syntase (n-C16:0), EC 2.7.8.8
   CDP-1,2-dihexadecanoylglycerol + L-serine -> CMP + H+ + phosphatidylserine (dihexadecanoyl, n-C16:0)  (cytosol)
   Genes: HMPREF9553_RS21480

60. Phosphatidylserine decarboxylase (n-C16:0), EC 4.1.1.65
   H+ + phosphatidylserine (dihexadecanoyl, n-C16:0) -> CO2 + phosphatidylethanolamine (dihexadecanoyl, n-C16:0)  (cytosol)
   Genes: HMPREF9553_RS20680

61. 1-hexadecanoyl-sn-glycerol 3-phosphate O-acyltransferase (n-C16:0), EC 2.3.1.51
   1-hexadecanoyl-sn-glycerol 3-phosphate + Palmitoyl-ACP (n-C16:0ACP) -> acyl carrier protein + 1,2-dihexadecanoyl-sn-glycerol 3-phosphate  (cytosol)
   Genes: HMPREF9553_RS04865 or WP_000965712.1

62. Lysophospholipase L1 (2-acylglycerophosphotidate, n-C16:0), EC 3.1.1.5
   1-hexadecanoyl-sn-glycerol 3-phosphate + H2O -> Glycerol 3-phosphate + H+ + Hexadecanoate (n-C16:0)  (cytosol)
   Genes: HMPREF9553_RS17620 or WP_000487654.1

63. glycerol-3-phosphate acyltransferase (C16:1), EC 2.3.1.15
   Glycerol 3-phosphate + cis-hexadec-9-enoyl-[acyl-carrier protein] (n-C16:1) -> 1-hexadec-9-enoyl-sn-glycerol 3-phosphate + acyl carrier protein  (cytosol)
   Genes: (HMPREF9553_RS16560 or WP_001272796.1) or (HMPREF9553_RS13820 and HMPREF9553_RS18870)

64. 1-hexadec-7-enoyl-sn-glycerol 3-phosphate O-acyltransferase (n-C16:1), EC 2.3.1.51
   1-hexadec-9-enoyl-sn-glycerol 3-phosphate + cis-hexadec-9-enoyl-[acyl-carrier protein] (n-C16:1) -> acyl carrier protein + 1,2-dihexadec-9-enoyl-sn-glycerol 3-phosphate  (cytosol)
   Genes: WP_000965712.1 or HMPREF9553_RS04865

65. CDP-diacylglycerol synthetase (n-C16:1), EC 2.7.7.41
   CTP + H+ + 1,2-dihexadec-9-enoyl-sn-glycerol 3-phosphate -> CDP-1,2-dihexadec-9-enoylglycerol + Diphosphate  (cytosol)
   Genes: HMPREF9553_RS22280 or WP_000922441.1 or HMPREF9553_RS11305

66. CDP-Diacylglycerol pyrophostatase (n-C16:1), EC 3.6.1.26
   CDP-1,2-dihexadec-9-enoylglycerol + H2O -> CMP + 2 H+ + 1,2-dihexadec-9-enoyl-sn-glycerol 3-phosphate  (cytosol)
   Genes: WP_001298413.1 or HMPREF9553_RS10690

67. Phosphatidylglycerol synthase (n-C16:1), EC 2.7.8.5
   CDP-1,2-dihexadec-9-enoylglycerol + Glycerol 3-phosphate -> CMP + H+ + Phosphatidylglycerophosphate (dihexadec-9-enoyl, n-C16:1)  (cytosol)
   Genes: HMPREF9553_RS14355 or WP_001160187.1 or HMPREF9553_RS22275

68. phosphatidylglycerol phosphate phosphatase (n-C16:1), EC 3.1.3.27
   H2O + Phosphatidylglycerophosphate (dihexadec-9-enoyl, n-C16:1) -> Phosphatidylglycerol (dihexadec-9-enoyl, n-C16:1) + phosphate  (cytosol)
   Genes: (HMPREF9553_RS01040 or WP_000154049.1) or (WP_001256548.1 or HMPREF9553_RS22975)

69. Phosphatidylserine syntase (n-C16:1), EC 2.7.8.8
   CDP-1,2-dihexadec-9-enoylglycerol + L-serine -> CMP + H+ + phosphatidylserine (dihexadec-9-enoyl, n-C16:1)  (cytosol)
   Genes: HMPREF9553_RS21480

70. Phosphatidylserine decarboxylase (n-C16:1), EC 4.1.1.65
   H+ + phosphatidylserine (dihexadec-9-enoyl, n-C16:1) -> CO2 + phosphatidylethanolamine (dihexadec-9enoyl, n-C16:1)  (cytosol)
   Genes: HMPREF9553_RS20680

71. Lysophospholipase L1 (2-acylglycerophosphotidate, n-C16:1), EC 3.1.1.5
   1-hexadec-9-enoyl-sn-glycerol 3-phosphate + H2O -> Glycerol 3-phosphate + H+ + Hexadecenoate (n-C16:1)  (cytosol)
   Genes: HMPREF9553_RS17620 or WP_000487654.1

72. glycerol-3-phosphate acyltransferase (C18:0), EC 2.3.1.15
   Glycerol 3-phosphate + Octadecanoyl-ACP (n-C18:0ACP) -> 1-octadecanoyl-sn-glycerol 3-phosphate + acyl carrier protein  (cytosol)
   Genes: (WP_001272796.1 or HMPREF9553_RS16560) or (HMPREF9553_RS13820 and HMPREF9553_RS18870)

73. stearoyl-1-acylglycerol-3-phosphate O-acyltransferase, EC 2.3.1.51
   1-octadecanoyl-sn-glycerol 3-phosphate + Stearoyl-CoA (n-C18:0CoA) -> CoA + 1,2-dioctadecanoyl-sn-glycerol 3-phosphate  (cytosol)
   Genes: WP_000965712.1 or HMPREF9553_RS04865

74. CDP-diacylglycerol synthetase (n-C18:0), EC 2.7.7.41
   CTP + H+ + 1,2-dioctadecanoyl-sn-glycerol 3-phosphate -> CDP-1,2-dioctadecanoylglycerol + Diphosphate  (cytosol)
   Genes: HMPREF9553_RS22280 or WP_000922441.1 or HMPREF9553_RS11305

75. CDP-Diacylglycerol pyrophostatase (n-C18:0), EC 3.6.1.26
   CDP-1,2-dioctadecanoylglycerol + H2O -> CMP + 2 H+ + 1,2-dioctadecanoyl-sn-glycerol 3-phosphate  (cytosol)
   Genes: WP_001298413.1 or HMPREF9553_RS10690

76. Phosphatidylglycerol synthase (n-C18:0), EC 2.7.8.5
   CDP-1,2-dioctadecanoylglycerol + Glycerol 3-phosphate -> CMP + H+ + Phosphatidylglycerophosphate (dioctadecanoyl, n-C18:0)  (cytosol)
   Genes: HMPREF9553_RS14355 or WP_001160187.1 or HMPREF9553_RS22275

77. phosphatidylglycerol phosphate phosphatase (n-C18:0), EC 3.1.3.27
   H2O + Phosphatidylglycerophosphate (dioctadecanoyl, n-C18:0) -> Phosphatidylglycerol (dioctadecanoyl, n-C18:0) + phosphate  (cytosol)
   Genes: (HMPREF9553_RS01040 or WP_000154049.1) or (HMPREF9553_RS22975 or WP_001256548.1)

78. Phosphatidylserine syntase (n-C18:0), EC 2.7.8.8
   CDP-1,2-dioctadecanoylglycerol + L-serine -> CMP + H+ + phosphatidylserine (dioctadecanoyl, n-C18:0)  (cytosol)
   Genes: HMPREF9553_RS21480

79. Phosphatidylserine decarboxylase (n-C18:0), EC 4.1.1.65
   H+ + phosphatidylserine (dioctadecanoyl, n-C18:0) -> CO2 + phosphatidylethanolamine (dioctadecanoyl, n-C18:0)  (cytosol)
   Genes: HMPREF9553_RS20680

80. 1-octadecanoyl-sn-glycerol 3-phosphate O-acyltransferase (n-C18:0), EC 2.3.1.51
   1-octadecanoyl-sn-glycerol 3-phosphate + Octadecanoyl-ACP (n-C18:0ACP) -> acyl carrier protein + 1,2-dioctadecanoyl-sn-glycerol 3-phosphate  (cytosol)
   Genes: WP_000965712.1 or HMPREF9553_RS04865

81. Lysophospholipase L1 (2-acylglycerophosphotidate, n-C18:0), EC 3.1.1.5
   1-octadecanoyl-sn-glycerol 3-phosphate + H2O -> Glycerol 3-phosphate + H+ + octadecanoate (n-C18:0)  (cytosol)
   Genes: HMPREF9553_RS17620 or WP_000487654.1

82. glycerol-3-phosphate acyltransferase (C18:1), EC 2.3.1.15
   Glycerol 3-phosphate + cis-octadec-11-enoyl-[acyl-carrier protein] (n-C18:1) -> 1-octadec-11-enoyl-sn-glycerol 3-phosphate + acyl carrier protein  (cytosol)
   Genes: (HMPREF9553_RS16560 or WP_001272796.1) or (HMPREF9553_RS13820 and HMPREF9553_RS18870)

83. 1-octadec-7-enoyl-sn-glycerol 3-phosphate O-acyltransferase (n-C18:1), EC 2.3.1.51
   1-octadec-11-enoyl-sn-glycerol 3-phosphate + cis-octadec-11-enoyl-[acyl-carrier protein] (n-C18:1) -> acyl carrier protein + 1,2-dioctadec-11-enoyl-sn-glycerol 3-phosphate  (cytosol)
   Genes: WP_000965712.1 or HMPREF9553_RS04865

84. CDP-diacylglycerol synthetase (n-C18:1), EC 2.7.7.41
   CTP + H+ + 1,2-dioctadec-11-enoyl-sn-glycerol 3-phosphate -> CDP-1,2-dioctadec-11-enoylglycerol + Diphosphate  (cytosol)
   Genes: HMPREF9553_RS11305 or HMPREF9553_RS22280 or WP_000922441.1

85. CDP-Diacylglycerol pyrophostatase (n-C18:1), EC 3.6.1.26
   CDP-1,2-dioctadec-11-enoylglycerol + H2O -> CMP + 2 H+ + 1,2-dioctadec-11-enoyl-sn-glycerol 3-phosphate  (cytosol)
   Genes: HMPREF9553_RS10690 or WP_001298413.1

86. Phosphatidylglycerol synthase (n-C18:1), EC 2.7.8.5
   CDP-1,2-dioctadec-11-enoylglycerol + Glycerol 3-phosphate -> CMP + H+ + Phosphatidylglycerophosphate (dioctadec-11-enoyl, n-C18:1)  (cytosol)
   Genes: HMPREF9553_RS14355 or WP_001160187.1 or HMPREF9553_RS22275

87. phosphatidylglycerol phosphate phosphatase (n-C18:1), EC 3.1.3.27
   H2O + Phosphatidylglycerophosphate (dioctadec-11-enoyl, n-C18:1) -> Phosphatidylglycerol (dioctadec-11-enoyl, n-C18:1) + phosphate  (cytosol)
   Genes: (HMPREF9553_RS01040 or WP_000154049.1) or (WP_001256548.1 or HMPREF9553_RS22975)

88. Phosphatidylserine syntase (n-C18:1), EC 2.7.8.8
   CDP-1,2-dioctadec-11-enoylglycerol + L-serine -> CMP + H+ + phosphatidylserine (dioctadec-11-enoyl, n-C18:1)  (cytosol)
   Genes: HMPREF9553_RS21480

89. Phosphatidylserine decarboxylase (n-C18:1), EC 4.1.1.65
   H+ + phosphatidylserine (dioctadec-11-enoyl, n-C18:1) -> CO2 + phosphatidylethanolamine (dioctadec-11-enoyl, n-C18:1)  (cytosol)
   Genes: HMPREF9553_RS20680

90. Lysophospholipase L1 (2-acylglycerophosphotidate, n-C18:1), EC 3.1.1.5
   1-octadec-11-enoyl-sn-glycerol 3-phosphate + H2O -> Glycerol 3-phosphate + H+ + octadecenoate (n-C18:1)  (cytosol)
   Genes: WP_000487654.1 or HMPREF9553_RS17620

91. anteisopentadecanoyl-glycerol-3-phosphate O-acyltransferase, EC 2.3.1.15
   fa4coa,Anteiso-C15:0 CoA Anteisopentadecanoyl-CoA + Glycerol 3-phosphate + H+ -> 1-anteisopentadecanoyl-sn-glycerol 3-phosphate (12-methyl-tetradecanoyl, anteiso-C15) + CoA  (cytosol)
   Genes: (WP_001272796.1 or HMPREF9553_RS16560) or (HMPREF9553_RS13820 and HMPREF9553_RS18870)

92. anteisopentadecanoyl-1-acylglycerol-3-phosphate O-acyltransferase, EC 2.3.1.51
   1-anteisopentadecanoyl-sn-glycerol 3-phosphate (12-methyl-tetradecanoyl, anteiso-C15) + fa4coa,Anteiso-C15:0 CoA Anteisopentadecanoyl-CoA -> CoA + H+ + 1,2-dianteisopentadecanoyl-sn-glycerol 3-phosphate (12-methyl-tetradecanoyl, anteiso-C15)  (cytosol)
   Genes: WP_000965712.1 or HMPREF9553_RS04865

93. anteisopentadecanoyl-phosphatidate cytidylyltransferase, EC 2.7.7.41
   CTP + H+ + 1,2-dianteisopentadecanoyl-sn-glycerol 3-phosphate (12-methyl-tetradecanoyl, anteiso-C15) -> CDP-1,2-dianteisopentadecanoylglycerol (12-methyl-tetradecanoyl, anteiso-C15) + Diphosphate  (cytosol)
   Genes: HMPREF9553_RS11305 or HMPREF9553_RS22280 or WP_000922441.1

94. anteisopentadecanoyl-CDPdiacylglycerolsn-glycerol-3-phosphate 3-phosphatidyltransferase, EC 2.7.8.5
   CDP-1,2-dianteisopentadecanoylglycerol (12-methyl-tetradecanoyl, anteiso-C15) + Glycerol 3-phosphate -> CMP + H+ + Phosphatidylglycerophosphate (12-methyl-tetradecanoyl, anteiso-C15)  (cytosol)
   Genes: WP_001160187.1 or HMPREF9553_RS14355 or HMPREF9553_RS22275

95. anteisopentadecanoyl-Phosphatidylglycerophosphate phosphohydrolase, EC 3.1.3.27
   H2O + Phosphatidylglycerophosphate (12-methyl-tetradecanoyl, anteiso-C15) -> Phosphatidylglycerol (12-methyl-tetradecanoyl, anteiso-C15) + phosphate  (cytosol)
   Genes: (HMPREF9553_RS01040 or WP_000154049.1) or (WP_001256548.1 or HMPREF9553_RS22975)

96. anteisopentadecanoyl-CDPdiacylglycerol-serine O-phosphatidyltransferase, EC 2.7.8.8
   CDP-1,2-dianteisopentadecanoylglycerol (12-methyl-tetradecanoyl, anteiso-C15) + L-serine -> CMP + H+ + Phosphatidylserine (12-methyl-tetradecanoyl, anteiso-C15)  (cytosol)
   Genes: HMPREF9553_RS21480

97. anteisopentadecanoyl-phosphatidylserine decarboxylase, EC 4.1.1.65
   H+ + Phosphatidylserine (12-methyl-tetradecanoyl, anteiso-C15) -> CO2 + Phosphatidylethanolamine (12-methyl-tetradecanoyl, anteiso-C15)  (cytosol)
   Genes: HMPREF9553_RS20680

98. anteisoheptadecanoyl-glycerol-3-phosphate O-acyltransferase, EC 2.3.1.15
   fa12coa,Anteiso-C17:0 CoA Anteisoheptadecanoyl-CoA + Glycerol 3-phosphate -> 1-anteisoheptadecanoyl-sn-glycerol 3-phosphate (14-methyl-hexadecanoyl, anteiso-C17) + CoA  (cytosol)
   Genes: (WP_001272796.1 or HMPREF9553_RS16560) or (HMPREF9553_RS13820 and HMPREF9553_RS18870)

99. anteisoheptadecanoyl-1-acylglycerol-3-phosphate O-acyltransferase, EC 2.3.1.51
   1-anteisoheptadecanoyl-sn-glycerol 3-phosphate (14-methyl-hexadecanoyl, anteiso-C17) + fa12coa,Anteiso-C17:0 CoA Anteisoheptadecanoyl-CoA -> CoA + 1,2-dianteisoheptadecanoyl-sn-glycerol 3-phosphate (14-methyl-hexadecanoyl, anteiso-C17)  (cytosol)
   Genes: HMPREF9553_RS04865 or WP_000965712.1

100. anteisoheptadecanoyl-phosphatidate cytidylyltransferase, EC 2.7.7.41
   CTP + H+ + 1,2-dianteisoheptadecanoyl-sn-glycerol 3-phosphate (14-methyl-hexadecanoyl, anteiso-C17) -> CDP-1,2-dianteisoheptadecanoylglycerol (14-methyl-hexadecanoyl, anteiso-C17) + Diphosphate  (cytosol)
   Genes: HMPREF9553_RS22280 or WP_000922441.1 or HMPREF9553_RS11305

101. anteisoheptadecanoyl-CDPdiacylglycerolsn-glycerol-3-phosphate 3-phosphatidyltransferase, EC 2.7.8.5
   CDP-1,2-dianteisoheptadecanoylglycerol (14-methyl-hexadecanoyl, anteiso-C17) + Glycerol 3-phosphate -> CMP + H+ + Phosphatidylglycerophosphate (14-methyl-hexadecanoyl, anteiso-C17)  (cytosol)
   Genes: WP_001160187.1 or HMPREF9553_RS14355 or HMPREF9553_RS22275

102. anteisoheptadecanoyl-Phosphatidylglycerophosphate phosphohydrolase, EC 3.1.3.27
   H2O + Phosphatidylglycerophosphate (14-methyl-hexadecanoyl, anteiso-C17) -> Phosphatidylglycerol (14-methyl-hexadecanoyl, anteiso-C17) + phosphate  (cytosol)
   Genes: (WP_000154049.1 or HMPREF9553_RS01040) or (WP_001256548.1 or HMPREF9553_RS22975)

103. anteisoheptadecanoyl-CDPdiacylglycerol-serine O-phosphatidyltransferase, EC 2.7.8.8
   CDP-1,2-dianteisoheptadecanoylglycerol (14-methyl-hexadecanoyl, anteiso-C17) + L-serine -> CMP + H+ + Phosphatidylserine (14-methyl-hexadecanoyl, anteiso-C17)  (cytosol)
   Genes: HMPREF9553_RS21480